iVcor (maureencarey/paradigm): Cell Envelope Biosynthesis
Organism: an organism or community that the file does not name
15 reactions.
The model file names no subsystems; reactions are grouped by the subsystem or pathway that their identifiers have in BiGG, VMH, KEGG or MetaCyc, so a group may be only a fragment of its pathway.

reaction | equation | compartment | EC | gene rule | PMID
AACPS5: Acyl-[acyl-carrier-protein] synthetase  (n-C18:1) | Acyl carrier protein + ATP + Octadecenoate (n-C18:1) -> AMP + Cis-octadec-11-enoyl-[acyl-carrier protein] (n-C18:1) + Diphosphate | cytoplasm | - | - | -
AACPS6: Acyl-[acyl-carrier-protein] synthetase  (n-C18:0) | Acyl carrier protein + ATP + Octadecanoate (n-C18:0) -> AMP + Octadecanoyl-ACP (n-C18:0ACP) + Diphosphate | cytoplasm | 6.2.1.20 | - | -
AACPS9: Acyl-[acyl-carrier-protein] synthetase  (n-C8:0) | Acyl carrier protein + ATP + Octanoate (n-C8:0) -> AMP + Octanoyl-ACP (n-C8:0ACP) + Diphosphate | cytoplasm | 6.2.1. | - | -
G1PACT: Glucosamine-1-phosphate N-acetyltransferase | Acetyl-CoA + D-Glucosamine 1-phosphate -> N-Acetyl-D-glucosamine 1-phosphate + Coenzyme A + H+ | cytoplasm | 2.3.1.157, 2.3.1.4 | - | -
UAGDP: UDP-N-acetylglucosamine diphosphorylase | N-Acetyl-D-glucosamine 1-phosphate + H+ + UTP -> Diphosphate + UDP-N-acetyl-D-glucosamine | cytoplasm | 2.7.7.23 | - | -
MAN1PT2: Mannose-1-phosphate guanylyltransferase (GDP) | GDP + H+ + D-Mannose 1-phosphate -> GDP-D-mannose + Phosphate | cytoplasm | 2.7.7.22 | - | -
AACPS1: Acyl-[acyl-carrier-protein] synthetase (n-C14:0) | Acyl carrier protein + ATP + Tetradecanoate (n-C14:0) -> AMP + Myristoyl-ACP (n-C14:0ACP) + Diphosphate | cytoplasm | 6.2.1.20 | - | -
AACPS3: Acyl-[acyl-carrier-protein] synthetase  (n-C16:0) | Acyl carrier protein + ATP + Hexadecanoate (n-C16:0) -> AMP + Palmitoyl-ACP (n-C16:0ACP) + Diphosphate | cytoplasm | 6.2.1.20 | - | -
AACPS4: Acyl-[acyl-carrier-protein] synthetase  (n-C16:1) | Acyl carrier protein + ATP + Hexadecenoate (n-C16:1) -> AMP + Cis-hexadec-9-enoyl-[acyl-carrier protein] (n-C16:1) + Diphosphate | cytoplasm | - | - | -
AACPS7: Acyl-[acyl-carrier-protein] synthetase  (n-C12:0) | Acyl carrier protein + ATP + Dodecanoate (n-C12:0) -> AMP + Dodecanoyl-ACP (n-C12:0ACP) + Diphosphate | cytoplasm | 6.2.1. | - | -
GALUi: UTP-glucose-1-phosphate uridylyltransferase (irreversible) | D-Glucose 1-phosphate + H+ + UTP -> Diphosphate + UDPglucose | cytoplasm | 2.7.7.9, 2.7.7.64 | - | -
PGAMT: Phosphoglucosamine mutase | D-Glucosamine 1-phosphate -> D-Glucosamine 6-phosphate | cytoplasm | 5.4.2.10 | - | -
AACPS2: Acyl-[acyl-carrier-protein] synthetase  (n-C14:1) | Acyl carrier protein + ATP + Tetradecenoate (n-C14:1) -> AMP + Diphosphate + Cis-tetradec-7-enoyl-[acyl-carrier protein] (n-C14:1) | cytoplasm | 6.2.1.20 | - | -
AACPS8: Acyl-[acyl-carrier-protein] synthetase  (n-C10:0) | Acyl carrier protein + ATP + Decanoate (n-C10:0) -> AMP + Decanoyl-ACP (n-C10:0ACP) + Diphosphate | cytoplasm | 6.2.1.20 | - | -
GF6PTA: Glutamine-fructose-6-phosphate transaminase | D-Fructose 6-phosphate + L-Glutamine -> D-Glucosamine 6-phosphate + L-Glutamate | cytoplasm | 2.6.1.16 | - | -